AGORA2 Clostridium jeddahtimonense CL 2: Valine, leucine, and isoleucine metabolism
Organism: Clostridium jeddahtimonense CL 2
9 reactions and 7 genes.

reaction | equation | compartment | EC | gene rule | PMID
ACOADH2: acyl-CoA dehydrogenase (Isobutiryl-CoA) | 2 isobutyryl-CoA(4-) + O2 → 2 2-Methylprop-2-enoyl-CoA + 2 H2O | cytosol | 1.3.8.1 | Clostridium_jeddahtimonense_CL_2.RAST.CDS.464 or Clostridium_jeddahtimonense_CL_2.RAST.CDS.1881 | -
ILETA: Isoleucine Transaminase | 2-Oxoglutarate + L-isoleucine ⇌ 3-methyl-2-oxopentanoate + L-glutamate | cytosol | 2.6.1.42 | Clostridium_jeddahtimonense_CL_2.RAST.CDS.1075 or Clostridium_jeddahtimonense_CL_2.RAST.CDS.910 | -
OIVD3: 2-oxoisovalerate dehydrogenase (acylating; 3-methyl-2-oxopentanoate) | 3-methyl-2-oxopentanoate + CoA + NAD+ → 2-methylbutanoyl-CoA(4-) + CO2 + NADH | cytosol | 1.2.1.25 | - | -
ACOAD20: (S)-2-methylbutanoyl-CoA:oxygen 2,3-oxidoreductase | 2 2-methylbutanoyl-CoA(4-) + O2 → 2 2-methylcrotonoyl-CoA(4-) + 2 H2O | cytosol | 1.3.8.1 | Clostridium_jeddahtimonense_CL_2.RAST.CDS.464 or Clostridium_jeddahtimonense_CL_2.RAST.CDS.1881 | -
LEUTA: Leucine Transaminase | 2-Oxoglutarate + L-leucine ⇌ 4-methyl-2-oxopentanoate + L-glutamate | cytosol | 2.6.1.42, 2.6.1.6, 2.6.1.67 | Clostridium_jeddahtimonense_CL_2.RAST.CDS.910 or Clostridium_jeddahtimonense_CL_2.RAST.CDS.1075 | -
OIVD1r: 2-oxoisovalerate dehydrogenase (acylating; 4-methyl-2-oxopentaoate) | 4-methyl-2-oxopentanoate + CoA + NAD+ ⇌ CO2 + Isovaleryl-CoA + NADH | cytosol | 1.2.1.25 | - | -
VALTA: Valine Transaminase | 2-Oxoglutarate + L-valine ⇌ 3-methyl-2-oxobutanoate + L-glutamate | cytosol | 2.6.1.42, 2.6.1.6 | Clostridium_jeddahtimonense_CL_2.RAST.CDS.1075 or Clostridium_jeddahtimonense_CL_2.RAST.CDS.910 | -
MACCOAT: 2-Methylacetyl-CoA thiolase | 2-methylacetoacetyl-CoA(4-) + CoA → Acetyl-CoA + Propanoyl-CoA | cytosol | 2.3.1.16 | Clostridium_jeddahtimonense_CL_2.RAST.CDS.555 or Clostridium_jeddahtimonense_CL_2.RAST.CDS.1354 | -
MMSAD2: methylmalonate-semialdehyde dehydrogenase (propanol) | CoA + NAD+ + Propanal → H+ + NADH + Propanoyl-CoA | cytosol | 1.2.1.27 | Clostridium_jeddahtimonense_CL_2.RAST.CDS.3706 | -